AGORA2 Yersinia enterocolitica subsp palearctica YE 150: Vitamin B6 metabolism
Organism: Yersinia enterocolitica subsp palearctica YE 150
16 reactions and 23 genes.

1. Erythrose 4-phosphate dehydrogenase (E4PD), EC 1.2.1.72
   D-Erythrose 4-phosphate + H2O + NAD+ <-> 4-Phospho-D-erythronate + 2 H+ + NADH  (cytosol)
   Genes: YE150_RS14930 or YE150_RS09545
   MetaNetX MNXR1822

2. Erythronate 4-phosphate (4per) dehydrogenase (PERD), EC 1.1.1.290
   4-Phospho-D-erythronate + NAD+ <-> H+ + NADH + 2-Oxo-3-hydroxy-4-phosphobutanoate  (cytosol)
   Genes: 1329366.3.1489_4.peg or 1329366.3.177_3.peg or 1329366.3.2298_4.peg or 1329366.3.239_4.peg
   MetaNetX MNXR4160

3. O-Phospho-4-hydroxy-L-threonine:2-oxoglutarate aminotransferase (OHPBAT), EC 2.6.1.52
   L-glutamate + 2-Oxo-3-hydroxy-4-phosphobutanoate <-> 2-Oxoglutarate + O-Phospho-4-hydroxy-L-threonine  (cytosol)
   Genes: 1329366.3.422.peg
   MetaNetX MNXR32039

4. 4-Hydroxy-L-threonine synthase (4HTHRS), EC 4.2.3.1
   H2O + O-Phospho-4-hydroxy-L-threonine -> 4-Hydroxy-L-threonine + phosphate  (cytosol)
   Genes: YE150_RS02445 or WP_005159027.1
   MetaNetX MNXR239

5. NAD-dependent threonine 4-phosphate dehydrogenase (PHTHRDH), EC 1.1.1.262
   NAD+ + O-Phospho-4-hydroxy-L-threonine <-> 2-Amino-3-oxo-4-phosphonooxybutyrate + H+ + NADH  (cytosol)
   Genes: 1329366.3.3856_6.peg
   MetaNetX MNXR85368

6. 4-hydroxythreonine-4-phosphate dehydrogenase (AMOPBHL), EC 1.1.1.262
   2-Amino-3-oxo-4-phosphonooxybutyrate + H+ -> 3-Amino-2-oxopropyl phosphate + CO2  (cytosol)
   Genes: YE150_RS02300
   MetaNetX MNXR85587

7. pyridoxine 5-phosphate synthase (PDX5PSYN), EC 2.6.99.2
   3-Amino-2-oxopropyl phosphate + 1-deoxy-D-xylulose 5-phosphate -> 2 H2O + H+ + Pyridoxine 5-phosphate + phosphate  (cytosol)
   Genes: 1329366.3.4244.peg
   MetaNetX MNXR8716

8. Pyridoxine 5-Phosphate Oxidase (PDX5PO), EC 1.4.3.5
   O2 + Pyridoxine 5-phosphate -> Hydrogen peroxide + Pyridoxal 5-phosphate  (cytosol)
   Genes: 1329366.3.862.peg
   MetaNetX MNXR4138

9. Pyridoxal 5-Phosphate Phosphatase (PYDXPP), EC 3.1.3.74
   H2O + Pyridoxal 5-phosphate -> phosphate + Pyridoxal  (cytosol)
   Genes: 1329366.3.1810_16.peg
   Rhea 20536; KEGG R00173; MetaNetX MNXR103368

10. Pyridoxal Dehydrogenase (PYDXDH), EC 1.2.3.8
   H2O + O2 + Pyridoxal -> 4-pyridoxate + Hydrogen peroxide  (cytosol)
   Genes: WP_005164659.1
   MetaNetX MNXR103360

11. Pyridoxal Kinase (PYDXK), EC 2.7.1.35
   ATP + Pyridoxal -> ADP + H+ + Pyridoxal 5-phosphate  (cytosol)
   Genes: 1329366.3.864_11.peg
   Rhea 10227; KEGG R00174; MetaNetX MNXR103361

12. pyridoxine 5-phosphate oxidase (anaerboic (PDX5PO2), EC 1.4.3.5
   NAD+ + Pyridoxine 5-phosphate -> H+ + NADH + Pyridoxal 5-phosphate  (cytosol)

13. 4-(phosphonooxy)threonine:NAD oxidoreductase (POTOR)
   NAD+ + O-Phospho-4-hydroxy-L-threonine <-> 3-Amino-2-oxopropyl phosphate + CO2 + NADH  (cytosol)
   Genes: YE150_RS02300

14. Pyridoxamine Kinase (PYDAMK), EC 2.7.1.35
   ATP + Pyridoxamine -> ADP + H+ + Pyridoxamine 5-phosphate  (cytosol)
   Genes: (YE150_RS16185 or WP_005165910.1) or (WP_005159028.1 or YE150_RS02450)
   Rhea 25107; KEGG R02493; MetaNetX MNXR103357

15. Pyridoxamine 5-Phosphate Oxidase (PYAM5POr), EC 1.4.3.5
   H2O + O2 + Pyridoxamine 5-phosphate -> Hydrogen peroxide + Ammonium + Pyridoxal 5-phosphate  (cytosol)
   Genes: YE150_RS16195 or WP_005165914.1 or WP_005158412.1
   MetaNetX MNXR84084

16. Pyridoxine Kinase (PYDXNK), EC 2.7.1.35
   ATP + Pyridoxine -> ADP + H+ + Pyridoxine 5-phosphate  (cytosol)
   Genes: (YE150_RS16185 or WP_005165910.1) or (YE150_RS02450 or WP_005159028.1)
   Rhea 25111; KEGG R01909; MetaNetX MNXR103362